One subsystem of Model Exported from COBRA Toolbox (hongzhonglu/yeast_GEM_multi_omics_analysis), a genome-scale metabolic model of Saccharomyces cerevisiae S288C: 16 reactions and 22 genes.

1. citrate to cis-aconitate(3-), cytoplasmic
   citrate <-> cis-aconitate + H2O  (cytoplasm)
   Genes: ACO1

2. cis-aconitate(3-) to isocitrate
   cis-aconitate + H2O <-> isocitrate  (cytoplasm)
   Genes: ACO1

3. fumarase, cytoplasmic
   fumarate + H2O <-> (S)-malate  (cytoplasm)
   Genes: FUM1

4. malate dehydrogenase, cytoplasmic
   (S)-malate + NAD <-> H+ + NADH + oxaloacetate  (cytoplasm)
   Genes: MDH2

5. malate dehydrogenase, peroxisomal
   (S)-malate + NAD <-> H+ + NADH + oxaloacetate  (cytoplasm)
   Genes: MDH3

6. cis-aconitate(3-) to isocitrate
   cis-aconitate + H2O <-> isocitrate  (cytoplasm)
   Genes: ACO1

7. isocitrate dehydrogenase (NAD+)
   isocitrate + NAD -> 2-oxoglutarate + CO2 + NADH  (cytoplasm)
   Genes: IDH1 and IDH2

8. oxoglutarate dehydrogenase (lipoamide)
   2-oxoglutarate + H+ + lipoamide -> CO2 + S(8)-succinyldihydrolipoamide  (cytoplasm)
   Genes: (KGD2 and LPD1 and KGD1 and KGD4) or (KGD2 and LPD1 and KGD1)

9. oxoglutarate dehydrogenase (dihydrolipoamide S-succinyltransferase)
   CoA + S(8)-succinyldihydrolipoamide -> dihydrolipoamide + succinyl-CoA  (cytoplasm)
   Genes: (KGD2 and LPD1 and KGD1 and KGD4) or (KGD2 and LPD1 and KGD1)

10. succinate-CoA ligase (ADP-forming)
   ADP + phosphate + succinyl-CoA -> ATP + CoA + succinate  (cytoplasm)
   Genes: LSC2 and LSC1

11. succinate dehydrogenase (ubiquinone-6)
   succinate + ubiquinone-6 <-> fumarate + ubiquinol-6  (cytoplasm)
   Genes: (SDH4 and SDH9 and SDH3 and SDH2) or (SDH4 and SDH3 and SDH1 and SDH2) or (SHH4 and SDH9 and SDH3 and SDH2)

12. fumarase
   fumarate + H2O <-> (S)-malate  (cytoplasm)
   Genes: FUM1

13. malate dehydrogenase
   (S)-malate + NAD <-> H+ + NADH + oxaloacetate  (cytoplasm)
   Genes: MDH1

14. citrate synthase
   acetyl-CoA + H2O + oxaloacetate -> citrate + CoA + H+  (cytoplasm)
   Genes: CIT1 or CIT3

15. citrate to cis-aconitate(3-)
   citrate <-> cis-aconitate + H2O  (cytoplasm)
   Genes: ACO1

16. isocitrate dehydrogenase
   isocitrate + NADP(+) -> 2-oxoglutarate + CO2 + NADPH  (cytoplasm)
   Genes: IDP1

Genes: ACO1, CIT1, CIT3, FUM1, IDH1, IDH2, MDH1, MDH2, MDH3, KGD2, LPD1, KGD1, KGD4, SDH4, SDH9, SDH3, SDH2, SDH1, SHH4, LSC2, LSC1, IDP1

Subsystem: Citrate cycle (TCA cycle)